Cardiolipin Biosynthesis CL(18:0/18:0/20:4(5Z,8Z,11Z,14Z)/22:1(13Z)) (SMP0099102, PW100125)

Organism: Drosophila melanogaster
Category: Metabolite Pathway / Metabolic

Steps
1. NADH + Dihydroxyacetone phosphate + Hydrogen Ion => NAD + Glycerol 3-phosphate; catalyst: Glycerol-3-phosphate dehydrogenase [NAD(+)], cytoplasmic (Gpdh)
2. Stearoyl-CoA + Glycerol 3-phosphate => Coenzyme A + LPA(18:0/0:0); catalyst: BcDNA.GH07066 (mino)
3. Stearoyl-CoA + LPA(18:0/0:0) => Coenzyme A + PA(18:0/18:0); catalyst: 1-acyl-sn-glycerol-3-phosphate acyltransferase (Agpat1)
4. Transport: PA(18:0/18:0) [Mitochondrial Outer Membrane] => PA(18:0/18:0) [Mitochondrial Inner Membrane]
5. Cytidine triphosphate + PA(18:0/18:0) => Pyrophosphate + CDP-DG(18:0/18:0); catalyst: Phosphatidate cytidylyltransferase (CdsA-RA); EC 2.7.7.41
6. CDP-DG(18:0/18:0) + Glycerol 3-phosphate => Cytidine monophosphate + PGP(18:0/18:0); catalyst: CDP-diacylglycerol--glycerol-3-phosphate 3-phosphatidyltransferase (PL D); EC 2.7.8.5
7. Water + PGP(18:0/18:0) => PG(18:0/18:0) + Phosphate; catalyst: Phosphatidylglycerophosphatase and protein-tyrosine phosphatase 1 (PTPMT1)
8. PG(18:0/18:0) + CDP-DG(20:4(5Z,8Z,11Z,14Z)/22:1(13Z)) => Cytidine monophosphate + CL(18:0/18:0/20:4(5Z,8Z,11Z,14Z)/22:1(13Z)); catalyst: Probable cardiolipin synthase (CMP-forming) (CLS)

Linked pathways
Glycolysis via Dihydroxyacetone phosphate

Proteins
Phosphatidate cytidylyltransferase (CdsA-RA, B6IDT4); BcDNA.GH07066 (mino, Q9Y137); 1-acyl-sn-glycerol-3-phosphate acyltransferase (Agpat1, Q9VYJ4); Glycerol-3-phosphate dehydrogenase [NAD(+)], cytoplasmic (Gpdh, Q9VML0); CDP-diacylglycerol--glycerol-3-phosphate 3-phosphatidyltransferase (PL D, Q9VE36); Phosphatidylglycerophosphatase and protein-tyrosine phosphatase 1 (PTPMT1, Q9VCI6); Probable cardiolipin synthase (CMP-forming) (CLS, Q9VBN4)

Metabolites
CDP-DG(18:0/18:0); CDP-DG(20:4(5Z,8Z,11Z,14Z)/22:1(13Z)); CL(18:0/18:0/20:4(5Z,8Z,11Z,14Z)/22:1(13Z)); Coenzyme A; Cytidine monophosphate; Cytidine triphosphate; Dihydroxyacetone phosphate; Glycerol 3-phosphate; Hydrogen Ion; LPA(18:0/0:0); NAD; NADH; PA(18:0/18:0); PG(18:0/18:0); PGP(18:0/18:0); Phosphate; Pyrophosphate; Stearoyl-CoA; Water

Description
Cardiolipin (CL) is an important component of the inner mitochondrial membrane where it constitutes about 20% of the total lipid composition. It is essential for the optimal function of numerous enzymes that are involved in mitochondrial energy metabolism (Wikipedia). Cardiolipin biosynthesis occurs mainly in the mitochondria, but there also exists an alternative synthesis route for CDP-diacylglycerol that takes place in the endoplasmic reticulum. This second route may supplement this pathway. All membrane-localized enzymes are coloured dark green in the image. First, dihydroxyacetone phosphate (or glycerone phosphate) from glycolysis is used by the cytosolic enzyme glycerol-3-phosphate dehydrogenase [NAD(+)] to synthesize sn-glycerol 3-phosphate. Second, the mitochondrial outer membrane enzyme glycerol-3-phosphate acyltransferase esterifies an acyl-group to the sn-1 position of sn-glycerol 3-phosphate to form 1-acyl-sn-glycerol 3-phosphate (lysophosphatidic acid or LPA). Third, the enzyme 1-acyl-sn-glycerol-3-phosphate acyltransferase converts LPA into phosphatidic acid (PA or 1,2-diacyl-sn-glycerol 3-phosphate) by esterifying an acyl-group to the sn-2 position of the glycerol backbone. PA is then transferred to the inner mitochondrial membrane to continue cardiolipin synthesis. Fourth, magnesium-dependent phosphatidate cytidylyltransferase catalyzes the conversion of PA into CDP-diacylglycerol. Fifth, CDP-diacylglycerol--glycerol-3-phosphate 3-phosphatidyltransferase synthesizes phosphatidylglycerophosphate (PGP). Sixth, phosphatidylglycerophosphatase and protein-tyrosine phosphatase dephosphorylates PGP to form phosphatidylglycerol (PG). Last, cardiolipin synthase catalyzes the synthesis of cardiolipin by transferring a phosphatidyl group from a second CDP-diacylglycerol to PG. It requires a divalent metal cation cofactor.

References
PMID 21676256, PMID 22409430, PMID 21985965, PMID 10731132, PMID 12537568, PMID 12537572